iYali4_corr (SysBioChalmers/Yarrowia_Multifactor), a genome-scale metabolic model of Yarrowia lipolytica CLIB122: subsystems with one or two reactions

1. ATPase, cytosolic
   H2O[cy] + ATP[cy] -> phosphate[cy] + ADP[cy] + H+_p+1[ex]
   Genes: YALI0B22066g
Subsystem: Maintenance

1. diphthine synthase
   S-adenosyl-L-methionine[cy] + 2-(3-amino-3-carboxypropyl)-L-histidine[cy] -> H+_p+1[cy] + S-adenosyl-L-homocysteine[cy] + 2-[3-carboxy-3-(methylammonio)propyl]-L-histidine[cy]
   Genes: YALI0F17138g
Subsystem: Diphtamide biosynthesis

1. itaconate-CoA ligase (ADP-forming)
   ATP[mi] + coenzyme A[mi] + itaconate[mi] <-> phosphate[mi] + ADP[mi] + itaconyl-CoA[mi]
   Genes: YALI0D04741g and YALI0E24013g
Subsystem: C5-branched dibasic acid metabolism

1. methionine synthase
   5-methyltetrahydrofolate[cy] + L-homocysteine[cy] -> H+_p+1[cy] + L-methionine[cy] + THF[cy]
   Genes: YALI0E12683g
Subsystem: Cysteine and methionine metabolism, one carbon pool by folate

1. phenylpyruvate decarboxylase
   H+_p+1[cy] + keto-phenylpyruvate[cy] -> carbon dioxide[cy] + phenylacetaldehyde[cy]
   Genes: YALI0D10131g or YALI0C00253g or YALI0D06930g
Subsystem: Phenylalanine metabolism

1. sedoheptulose 1,7-bisphosphate D-glyceraldehyde-3-phosphate-lyase
   sedoheptulose 1,7-bisphosphate[cy] <-> D-erythrose 4-phosphate[cy] + dihydroxyacetone phosphate[cy]
   Genes: YALI0E26004g
Subsystem: Carbon metabolism

1. taurine dioxygenase
   2-oxoglutarate[cy] + oxygen[cy] + taurine[cy] -> H+_p+1[cy] + carbon dioxide[cy] + succinate[cy] + sulphite[cy] + aminoacetaldehyde[cy]
   Genes: YALI0F22825g
Subsystem: Taurine and hypotaurine metabolism

1. trans-pentaprenyltranstransferase
   isopentenyl diphosphate[mi] + pentaprenyl diphosphate[mi] -> diphosphate[mi] + hexaprenyl diphosphate[mi]
   Genes: YALI0C18755g
Subsystem: Polyprenyl biosynthesis

1. V-ATPase, Golgi
   H+_p+1[cy] + H2O[cy] + ATP[cy] -> phosphate[cy] + ADP[cy] + 2 H+_p+1[go]
   Genes: (YALI0A11143g and YALI0E11355g and YALI0D00583g and YALI0E08617g and YALI0A09900g and YALI0F15631g and YALI0E16192g and YALI0F24475g and YALI0F16181g and YALI0E31471g and YALI0E27346g and YALI0E09933g) or (YALI0F31119g and YALI0F09405g)
2. V-ATPase, vacuole
   H+_p+1[cy] + H2O[cy] + ATP[cy] -> phosphate[cy] + ADP[cy] + 2 H+_p+1[va]
   Genes: (YALI0A11143g and YALI0E11355g and YALI0D00583g and YALI0E08617g and YALI0A09900g and YALI0F15631g and YALI0E16192g and YALI0F24475g and YALI0F16181g and YALI0E31471g and YALI0E27346g and YALI0E09933g) or (YALI0F31119g and YALI0F09405g) Closed in the default model.
Subsystem: ATPase

1. GDP-mannose antiport
   GDP-alpha-D-mannose[cy] + GMP[go] -> GMP[cy] + GDP-alpha-D-mannose[go]
   Genes: YALI0F21791g
Subsystem: Transport, golgi

1. palmitoyl-CoA desaturase (n-C16:0CoA - n-C16:1CoA), ER membrane
   H+_p+1[em] + palmitoyl-CoA[em] + oxygen[em] + NADH[em] -> palmitoleoyl-CoA[em] + 2 H2O[em] + NAD[em]
   Genes: YALI0C05951g
2. stearoyl-CoA desaturase (n-C18:0CoA - n-C18:1CoA), ER membrane
   H+_p+1[em] + stearoyl-CoA[em] + oxygen[em] + NADH[em] -> oleoyl-CoA[em] + 2 H2O[em] + NAD[em]
   Genes: YALI0C05951g
Subsystem: Fatty acid desaturation

1. 1-phosphatidyl-1D-myo-inositol transport, ER membrane-nucleus
   1-phosphatidyl-1D-myo-inositol[em] <-> 1-phosphatidyl-1D-myo-inositol[nu]
Subsystem: Transport, ER membrane to nucleus